One subsystem of Stanieria-Cyanosphaera (paromita98/RECONSTRUCTION-OF-GENOME-SCALE-METABOLIC-MODEL), a genome-scale metabolic model of Stanieria cyanosphaera: 3 reactions and 2 genes.

reaction | equation | compartment | EC | gene rule | PMID
4-hydroxyphenylpyruvate:5-amino-6-(D-ribitylamino)uracil 4-hydroxybenzyltransferase | H2O + 4--1-D-Ribitylamino-5-aminouracil + 2 S-Adenosyl-L-methionine + p-hydroxyphenylpyruvate -> 2 H+ + NH3 + 2 L-Methionine + Oxalate + 2 5'-Deoxyadenosine + 7,8-didemethyl-8-hydroxy-5-deazariboflavin | cytosol | 2.5.1.147, 2.5.1.77, 4.3.1.32 | NC_019748_1_2176913_2177824 or NC_019748_1_3226933_3225803 | -
rxn42355_c0 | 4--1-D-Ribitylamino-5-aminouracil + S-Adenosyl-L-methionine + L-Tyrosine -> 2 H+ + L-Methionine + 5'-Deoxyadenosine + Iminoglycine + 1-({5-amino-5-[(4-hydroxyphenyl)methyl]-2,6-dioxo-1,2,5,6-tetrahydropyrimidin-4-yl}amino)-1-deoxy-D-ribitol | cytosol | 2.5.1.147, 2.5.1.77, 4.3.1.32 | NC_019748_1_2176913_2177824 or NC_019748_1_3226933_3225803 | -
rxn43368_c0 | S-Adenosyl-L-methionine + 1-({5-amino-5-[(4-hydroxyphenyl)methyl]-2,6-dioxo-1,2,5,6-tetrahydropyrimidin-4-yl}amino)-1-deoxy-D-ribitol -> NH3 + L-Methionine + 5'-Deoxyadenosine + 7,8-didemethyl-8-hydroxy-5-deazariboflavin | cytosol | 2.5.1.147, 2.5.1.77, 4.3.1.32 | NC_019748_1_2176913_2177824 or NC_019748_1_3226933_3225803 | -

Genes: NC_019748_1_2176913_2177824, NC_019748_1_3226933_3225803

Subsystem: F420-3-BIOSYN-ARCHAEA